Glycine, serine, alanine, and threonine metabolism in Bifidobacterium breve MCC 0305
Subsystem of AGORA2 Bifidobacterium breve MCC 0305, a genome-scale metabolic model of Bifidobacterium breve MCC 0305, version 2.01. It holds 13 reactions and 13 genes.

- L-aspartate + ATP → 4-Phospho-L-aspartate + ADP in the cytosol. aspartate kinase, irreversible, encoded by BBM0305_RS04600 or BBM0305_RS04605.
- L-Aspartate 4-semialdehyde + NADP+ + phosphate ⇌ 4-Phospho-L-aspartate + H+ + NADPH in the cytosol. aspartate-semialdehyde dehydrogenase (EC 1.2.1.11), encoded by BBM0305_RS04610.
- S-Aminomethyldihydrolipoylprotein + 5,6,7,8-Tetrahydrofolate → Dihydrolipolprotein + 5,10-Methylenetetrahydrofolate + Ammonium in the cytosol. glycine cleavage complex (EC 2.1.2.10), encoded by BBM0305_RS07430 and unknown gene.
- Dihydrolipolprotein + NAD+ → H+ + Lipoylprotein + NADH in the cytosol. glycine-cleavage complex (EC 1.8.1.4), encoded by (BBM0305_RS07430 and unknown genes and BBM0305_RS07430).
- L-homoserine + NAD+ ⇌ L-Aspartate 4-semialdehyde + H+ + NADH in the cytosol. homoserine dehydrogenase (NADH) (EC 1.1.1.3), encoded by BBM0305_RS00500.
- L-homoserine + NADP+ ⇌ L-Aspartate 4-semialdehyde + H+ + NADPH in the cytosol. homoserine dehydrogenase (NADPH) (EC 1.1.1.3), encoded by BBM0305_RS00500.
- ATP + L-homoserine → ADP + H+ + O-phosphonato-L-homoserine(2-) in the cytosol. homoserine kinase (EC 2.7.1.39), encoded by BBM0305_RS00505.
- H2O + O-phosphonato-L-homoserine(2-) → phosphate + L-threonine in the cytosol. Threonine Synthase (EC 4.2.3.1), encoded by BBM0305_RS06150.
- L-threonine → Acetaldehyde + Glycine in the cytosol. Threonine aldolase, encoded by BBM0305_RS05505.
- L-threonine → 2-Oxobutanoate + Ammonium in the cytosol. L-Threonine Deaminase (EC 4.3.1.19), encoded by BBM0305_RS06825.
- 3-Phospho-D-glycerate + NAD+ ⇌ 3-phosphonatooxypyruvate(3-) + H+ + NADH in the cytosol. 3-Phospho-D-glycerateNAD+ 2-oxidoreductase (EC 1.1.1.95), encoded by BBM0305_RS08555 or BBM0305_RS08255.
- 3-phosphonatooxypyruvate(3-) + L-glutamate → 2-Oxoglutarate + O-Phospho-L-serine in the cytosol. Phosphoserine Transaminase (EC 2.6.1.52), encoded by BBM0305_RS01530.
- H2O + O-Phospho-L-serine → phosphate + L-serine in the cytosol. Phosphoserine Phosphatase (L-Serine) (EC 3.1.3.3), encoded by BBM0305_RS08845.

Genes: BBM0305_RS04610, BBM0305_RS04600, BBM0305_RS04605, BBM0305_RS07430, BBM0305_RS00500, BBM0305_RS00505, BBM0305_RS08555, BBM0305_RS08255, BBM0305_RS01530, BBM0305_RS08845, BBM0305_RS05505, BBM0305_RS06825, BBM0305_RS06150